A KEGG organism pathway
Organism: Synechococcus sp. WH 8109 (Prokaryotes > Bacteria > Cyanobacteriota > Synechococcus)
Projected from a reference pathway through KEGG orthologs, so not all of it need apply to this organism.

Reactions
  L-Leucine <=> 4-Methyl-2-oxopentanoate. L-Leucine + 2-Oxoglutarate <=> 4-Methyl-2-oxopentanoate + L-Glutamate (R01090, EC 2.6.1.42). Catalysed by branched-chain amino acid aminotransferase: ilvE (Syncc8109_1302).
  Enzyme N6-(dihydrolipoyl)lysine => Enzyme N6-(lipoyl)lysine. Enzyme N6-(dihydrolipoyl)lysine + NAD+ <=> Enzyme N6-(lipoyl)lysine + NADH + H+ (R07618, EC 1.8.1.4). Catalysed by dihydrolipoyl dehydrogenase: lpdA (Syncc8109_1861).
  L-Leucine <=> 4-Methyl-2-oxopentanoate. L-Leucine + H2O + NAD+ <=> 4-Methyl-2-oxopentanoate + Ammonia + NADH + H+ (R01088, EC 1.4.1.9). Catalysed by leucine dehydrogenase: Syncc8109_0220.
  (S)-3-Hydroxyisobutyrate <=> (S)-Methylmalonate semialdehyde. (S)-3-Hydroxyisobutyrate + NAD+ <=> (S)-Methylmalonate semialdehyde + NADH + H+ (R05066, EC 1.1.1.31). Catalysed by 3-hydroxyisobutyrate dehydrogenase: Syncc8109_2664.
  (S)-Methylmalonate semialdehyde => Methylmalonate. (S)-Methylmalonate semialdehyde + NAD+ + H2O <=> Methylmalonate + NADH + H+ (R03869, EC 1.2.1.3). Catalysed by aldehyde dehydrogenase (NAD+): Syncc8109_0544.
  L-Valine <=> 3-Methyl-2-oxobutanoic acid. L-Valine + 2-Oxoglutarate <=> 3-Methyl-2-oxobutanoic acid + L-Glutamate (R01214, EC 2.6.1.42). Catalysed by branched-chain amino acid aminotransferase: ilvE.
  L-Valine <=> 3-Methyl-2-oxobutanoic acid. L-Valine + H2O + NAD+ <=> 3-Methyl-2-oxobutanoic acid + Ammonia + NADH + H+ (R01434, EC 1.4.1.9). Catalysed by leucine dehydrogenase: Syncc8109_0220.
  L-Isoleucine <=> (S)-3-Methyl-2-oxopentanoic acid. L-Isoleucine + 2-Oxoglutarate <=> (S)-3-Methyl-2-oxopentanoic acid + L-Glutamate (R02199, EC 2.6.1.42). Catalysed by branched-chain amino acid aminotransferase: ilvE.

This pathway is Valine, leucine and isoleucine degradation - Synechococcus sp. WH 8109.
KEGG pathway syh00280
Class: Metabolism > Amino acid metabolism
